A KEGG organism pathway
Organism: Bacillus anthracis Ames Ancestor (Prokaryotes > Bacteria > Bacilli > Bacillus)
Genes are placed on KEGG's reference pathway by orthology. The organism may not use every step.

[Interactions and regulation (reference wiring, genes placed by orthology)]
  Orthophosphate is linked to the complex of pstB + pstA/GBAA_0717 [pstA] + pstC/GBAA_0716 [pstC] + phoX/GBAA_0715 [pstS] (relation type not given).
  Orthophosphoric monoester is linked to the complex of GBAA_3749 [phnC] + GBAA_3747 [phnE]/GBAA_3748 [phnE] + GBAA_3750 [phnD] (relation type not given).
  Teichoic acid is linked to the complex of GBAA_5510 [tagH] + GBAA_5511 [tagG] (relation type not given).
  Alkanesulfonate is linked to the complex of GBAA_2922 [ssuB] + GBAA_2920 [ssuC] + GBAA_2921 [ssuA] (relation type not given).
  4-Amino-5-hydroxymethyl-2-methylpyrimidine/N-Formyl-4-amino-5-aminomethyl-2-methylpyrimidine is linked to the complex of GBAA_0726 [thiZ] + GBAA_0727 [thiX] + GBAA_0728 [thiY] (relation type not given).
  L-Aspartate/L-Glutamate/L-Glutamine is linked to the complex of GBAA_0640 [peb1A] + GBAA_0641 [peb1B]/GBAA_0642 [peb1B] + GBAA_0639 [peb1C] (relation type not given).
  Hemine is linked to the complex of GBAA_3255 [hrtA] + GBAA_3256 [hrtB] (relation type not given).
  Bacitracin is linked to the complex of GBAA_0285 [bcrA] + GBAA_0284 [bcrB] (relation type not given).
  Spermidine/Putrescine is linked to the complex of potA + potB + potC + potD (relation type not given).
  Fe3+ is linked to the complex of GBAA_1734 [afuC] + GBAA_1736 [afuB] + GBAA_1337 [afuA]/GBAA_1735 [afuA]/GBAA_5501 [afuA] (relation type not given).
  Molybdate is linked to modB (relation type not given).
  L-Cystine is linked to the complex of GBAA_0857 [tcyC] + GBAA_0856 [tcyB] + GBAA_0855 [tcyA] (relation type not given).
  Bacitracin is linked to the complex of GBAA_5085 [bceA] + GBAA_5084 [bceB] (relation type not given).
  L-Arginine/L-Lysine/L-Histidine is linked to the complex of GBAA_4376 [artP] + GBAA_4375 [artQ] + GBAA_4374 [artR] (relation type not given).
  Maltose/Maltodextrin is linked to GBAA_4232 [msmX] (relation type not given).
  Betaine/Choline/L-Proline is linked to the complex of proV2 + GBAA_2785 [proW] + GBAA_2787 [proX] (relation type not given).
  Betaine/Choline/L-Proline is linked to the complex of proV1 + GBAA_2280 [opuC] (relation type not given).
  Galactose oligosaccharide/Cyclomaltodextrin/Maltodextrin is linked to the complex of GBAA_4232 [msmX] + malD + malC + GBAA_4229 [cycB] (relation type not given).
  L-Valine/L-Leucine/L-Isoleucine is linked to the complex of GBAA_1934 [livF] + GBAA_1933 [livG] + GBAA_1936 [livM] + GBAA_1935 [livH] + GBAA_1931 [livK] (relation type not given).
  Melibiose/Raffinose/Isomaltotriose is linked to GBAA_4232 [msmX] (relation type not given).
  Mannitol/D-Sorbitol is linked to GBAA_4232 [msmX] (relation type not given).
  D-Methionine is linked to the complex of GBAA_0174 [metN]/GBAA_0312 [metN]/GBAA_5222 [metN] + GBAA_0173 [metI]/GBAA_0313 [metI]/GBAA_5221 [metI] + GBAA_0175 [metQ] group (GBAA_0175 [metQ], GBAA_0314 [metQ], GBAA_5219 [metQ], GBAA_5220 [metQ]) (relation type not given).
  Sucrose/Maltose/alpha,alpha-Trehalose is linked to GBAA_4232 [msmX] (relation type not given).
  Oligopeptide is linked to the complex of GBAA_1195 [oppF] + GBAA_1194 [oppD] + GBAA_1193 [oppC] + GBAA_1192 [oppB] + GBAA_1191 [oppA] group (GBAA_1191 [oppA], GBAA_3644 [oppA], GBAA_2848 [oppA], GBAA_0194 [oppA], GBAA_0189 [oppA], GBAA_3642 [oppA], GBAA_3645 [oppA], GBAA_2041 [oppA], GBAA_pXO2_0089 [oppA]) (relation type not given).
  Cellobiose is linked to GBAA_4232 [msmX] (relation type not given).
  alpha-1,5-L-Arabinobiose/alpha-1,5-L-Arabinotriose/alpha-1,5-L-Arabinotetraose is linked to GBAA_4232 [msmX] (relation type not given).
  Chitobiose is linked to GBAA_4232 [msmX] (relation type not given).
  Manganese is linked to the complex of GBAA_3191 [mntA] + GBAA_3190 [mntB] + mntA (relation type not given).
  Fe(III)hydroxamate is linked to the complex of GBAA_4766 [fhuD] + GBAA_4767 [fhuB] (relation type not given).
  D-Glucose/D-Mannose is linked to GBAA_4232 [msmX] (relation type not given).
  Adenosine/Inosine/Uridine is linked to the complex of GBAA_3927 [bmpA] + GBAA_3926 [nupA] (relation type not given).
  Zinc cation is linked to the complex of GBAA_4505 [znuC] + GBAA_4504 [znuB] + GBAA_2035 [znuA]/GBAA_pXO1_0197 [znuA] (relation type not given).
  AI-2/D-Ribose/D-Xylose is linked to the complex of rbsA + rbsC + rbsB (relation type not given).
  Biotin is linked to GBAA_3689 [bioY]/GBAA_5150 [bioY] (relation type not given).
  AI-2 is linked to the complex of GBAA_2978 [lsrA] + GBAA_2976 [lsrD] + GBAA_2977 [lsrC] + GBAA_2975 [lsrB] (relation type not given).
  Biotin is linked to the complex of GBAA_2642 [ecfT]/GBAA_0141 [ecfT]/GBAA_3365 [ecfT] + GBAA_0139 [ecfA1] + GBAA_3689 [bioY]/GBAA_5150 [bioY] + GBAA_0140 [ecfA2] (relation type not given).
  sn-Glycerol 3-phosphate is linked to the complex of GBAA_0566 [ugpC] + GBAA_0568 [ugpE] + GBAA_0567 [ugpA] + GBAA_0569 [ugpB] (relation type not given).

[Genes]
  GBAA_2921: putative sulfonate ABC transporter, sulfonate-binding protein [K15553]
  GBAA_2920: putative sulfonate ABC transporter, permease protein [K15554]
  GBAA_2922: putative sulfonate ABC transporter, ATP-binding protein [K15555; EC 7.6.2.14]
  GBAA_0728: putative ABC transporter, substrate-binding protein [K15598]
  GBAA_0727: putative ABC transporter, permease protein [K15599]
  GBAA_0726: ABC transporter, ATP-binding protein [K15600]
  modB (GBAA_0202): molybdenum ABC transporter, permease protein [K02018]
  GBAA_1337: putative iron compound ABC transporter, iron compound-binding protein [K02012]
  GBAA_1735: putative ABC transporter, substrate-binding protein [K02012]
  GBAA_5501: putative lipoprotein [K02012]
  GBAA_1736: putative ABC transporter, permease protein [K02011]
  GBAA_1734: ABC transporter, ATP-binding protein [K02010; EC 7.2.2.7]
  potD (GBAA_1300): spermidine/putrescine ABC transporter, spermidine/putrescine-binding protein [K11069]
  potC (GBAA_1299): spermidine/putrescine ABC transporter, permease protein [K11070]
  potB (GBAA_1298): spermidine/putrescine ABC transporter, permease protein [K11071]
  potA (GBAA_1297): spermidine/putrescine ABC transporter, ATP-binding protein [K11072; EC 7.6.2.11]
  GBAA_2787: putative glycine betaine/L-proline ABC transporter, glycine betaine/L-proline-binding protein [K02002]
  GBAA_2785: glycine betaine/L-proline ABC transporter, permease protein [K02001]
  proV2 (GBAA_2786): glycine betaine/L-proline ABC transporter, ATP-binding protein [K02000; EC 7.6.2.9]
  GBAA_2280: glycine betaine/L-proline ABC transporter, permease and substrate-binding protein [K05845, K05846]
  proV1 (GBAA_2279): glycine betaine/L-proline ABC transporter, ATP-binding protein [K05847; EC 7.6.2.9]
  GBAA_4232: sugar ABC transporter, ATP-binding protein [K10112; EC 7.5.2.-]
  GBAA_4229: putative maltosaccharide ABC transporter, maltosaccharide-binding protein [K15770]
  malC (GBAA_4228): maltosaccharide ABC transporter, permease protein [K15771]
  malD (GBAA_4227): maltosaccharide ABC transporter, permease protein [K15772]
  GBAA_3927: lipoprotein, Bmp family [K07335]
  GBAA_3926: sugar ABC transporter, ATP-binding protein [K23537]
  rbsB (GBAA_0669): ribose ABC transporter, ribose-binding protein [K10439]
  rbsC (GBAA_0668): ribose ABC transporter, permease protein [K10440]
  rbsA (GBAA_0667): ribose ABC transporter, ATP-binding protein [K10441; EC 7.5.2.7]
  rbsD (GBAA_0666): ribose ABC transporter protein [K06726; EC 5.4.99.62]
  GBAA_0569: putative glycerol-3-phosphate ABC transporter, glycerol-3-phosphate-binding protein [K05813]
  GBAA_0567: putative glycerol-3-phosphate ABC transporter, permease protein [K05814]
  GBAA_0568: putative glycerol-3-phosphate ABC transporter, permease protein [K05815]
  GBAA_0566: putative glycerol-3-phosphate ABC transporter, ATP-binding protein [K05816; EC 7.6.2.10]
  GBAA_0715: putative phosphate ABC transporter, phosphate-binding protein [K02040]
  phoX (GBAA_4496): phosphate ABC transporter, phosphate-binding protein [K02040]
  GBAA_0716: putative phosphate ABC transporter, permease protein [K02037]
  pstC (GBAA_4495): phosphate ABC transporter, permease protein [K02037]
  GBAA_0717: putative phosphate ABC transporter, permease protein [K02038]
  pstA (GBAA_4494): phosphate ABC transporter, permease protein [K02038]
  pstB (GBAA_4493): phosphate ABC transporter, ATP-binding protein [K02036; EC 7.3.2.1]
  GBAA_3750: putative phosphonate ABC transporter, phosphonate-binding protein [K02044]
  GBAA_3747: phosphonate ABC transporter, permease protein [K02042]
  GBAA_3748: phosphonate ABC transporter, permease protein [K02042]
  GBAA_3749: phosphonate ABC transporter, ATP-binding protein [K02041; EC 7.3.2.2]
  GBAA_0640: amino acid ABC transporter, amino acid-binding protein [K10039]
  GBAA_0641: amino acid ABC transporter, permease protein [K10040]
  GBAA_0642: amino acid ABC transporter, permease protein [K10040]
  GBAA_0639: amino acid ABC transporter, ATP-binding protein [K10041; EC 7.4.2.1]
  GBAA_0855: amino acid ABC transporter, amino acid-binding protein [K02424]
  GBAA_0856: amino acid ABC transporter, permease protein [K10009]
  GBAA_0857: amino acid ABC transporter, ATP-binding protein [K10010; EC 7.4.2.1]
  GBAA_4376: amino acid ABC transporter, amino acid-binding protein [K23059]
  GBAA_4375: amino acid ABC transporter, permease protein [K17077]
  GBAA_4374: amino acid ABC transporter, ATP-binding protein [K23060; EC 7.4.2.1]
  GBAA_1931: putative branched-chain amino acid ABC transporter, branched chain amino acid-binding protein [K01999]
  GBAA_1935: branched-chain amino acid ABC transporter, permease protein [K01997]
  GBAA_1936: branched-chain amino acid ABC transporter, permease protein [K01998]
  GBAA_1933: branched-chain amino acid ABC transporter, ATP-binding protein [K01995]
  GBAA_1934: branched-chain amino acid ABC transporter, ATP-binding protein [K01996]
  GBAA_0175: putative ABC transporter, substrate-binding protein [K02073]
  GBAA_0314: putative ABC transporter, substrate-binding protein [K02073]
  GBAA_5219: putative ABC transporter, substrate-binding protein [K02073]
  GBAA_5220: putative ABC transporter, substrate-binding protein [K02073]
  GBAA_0173: ABC transporter, permease protein [K02072]
  GBAA_0313: ABC transporter, permease protein [K02072]
  GBAA_5221: ABC transporter, permease protein [K02072]
  GBAA_0174: ABC transporter, ATP-binding protein [K02071]
  GBAA_0312: ABC transporter, ATP-binding protein [K02071]
  GBAA_5222: ABC transporter, ATP-binding protein [K02071]
  GBAA_1191: putative oligopeptide ABC transporter, oligopeptide-binding protein [K15580]
  GBAA_3644: putative oligopeptide ABC transporter, oligopeptide-binding protein [K15580]
  GBAA_2848: putative oligopeptide ABC transporter, oligopeptide-binding protein [K15580]
  GBAA_0194: putative oligopeptide ABC transporter, oligopeptide-binding protein [K15580]
  GBAA_0189: oligopeptide ABC transporter, oligopeptide-binding protein [K15580]
  GBAA_3642: putative oligopeptide ABC transporter, oligopeptide-binding protein [K15580]
  GBAA_3645: putative oligopeptide ABC transporter, oligopeptide-binding protein [K15580]
  GBAA_2041: putative oligopeptide ABC transporter, oligopeptide-binding protein [K15580]
  GBAA_pXO2_0089: oligopeptide ABC transporter [K15580]
  GBAA_1192: oligopeptide ABC transporter, permease protein [K15581]
  GBAA_1193: oligopeptide ABC transporter, permease protein [K15582]
  GBAA_1194: oligopeptide ABC transporter, ATP-binding protein [K15583]
  GBAA_1195: oligopeptide ABC transporter, ATP-binding protein [K10823]
  GBAA_4766: iron compound ABC transporter, iron compound-binding protein [K23227]
  GBAA_4767: iron compound ABC transporter, permease protein [K23228]
  mntA (GBAA_3189): manganese ABC transporter, manganese-binding protein [K19975]
  GBAA_3190: metal ABC transporter, permease protein [K19976]
  GBAA_3191: metal ABC transporter, ATP-binding protein [K19973; EC 7.2.2.5]
  GBAA_2035: putative adhesion lipoprotein [K09815]
  GBAA_pXO1_0197: putative zinc-binding lipoprotein AdcA [K09815]
  GBAA_4504: putative cation ABC transporter, permease protein [K09816]
  GBAA_4505: putative cation ABC transporter, ATP-binding protein [K09817; EC 7.2.2.20]
  GBAA_3689: bioY family protein [K03523]
  GBAA_5150: bioY family protein [K03523]
  GBAA_2642: cobalt transport protein [K16785]
  GBAA_0141: cobalt transport protein [K16785]
  GBAA_3365: ABC transporter, permease protein [K16785]
  GBAA_0139: ABC transporter, ATP-binding protein [K16786; EC 7.-.-.-]
  GBAA_0140: ABC transporter, ATP-binding protein [K16787; EC 7.-.-.-]
  GBAA_2975: putative sugar ABC transporter, sugar-binding protein [K10555]
  GBAA_2977: putative ribose ABC transporter, permease protein [K10556]
  GBAA_2976: putative ribose ABC transporter, permease protein [K10557]
  GBAA_2978: putative ribose ABC transporter, ATP-binding protein [K10558]
  GBAA_5511: putative techoic acid ABC transporter, efflux permease [K09692]
  GBAA_5510: techoic acid ABC transporter, ATP-binding protein [K09693; EC 7.5.2.4]
  GBAA_3256: putative ABC transporter, permease protein [K09813]
  GBAA_3255: ABC transporter, ATP-binding protein [K09814; EC 7.6.2.-]
  GBAA_0284: putative bacitracin ABC transporter, permease protein [K19310]
  GBAA_0285: putative bacitracin ABC transporter, ATP-binding protein [K19309]
  GBAA_5084: efflux ABC transporter, permease protein [K11632]
  GBAA_5085: efflux ABC transporter, ATP-binding protein [K11631]
  GBAA_3902: putative bacteriocin ABC transporter, permease protein subunit [K20491]
  GBAA_3901: putative bacteriocin ABC transporter, permease protein subunit [K20492]
  GBAA_3903: putative bacteriocin ABC transporter, ATP-binding protein [K20490]
  ftsX (GBAA_5415): cell division ABC transporter, permease protein FtsX [K09811]
  ftsE (GBAA_5416): cell division ABC transporter, ATP-binding protein FtsE [K09812]
  GBAA_4300: putative membrane protein [K16919]
  GBAA_4299: ABC transporter, ATP-binding protein [K16921]
  GBAA_0852: ABC transporter, permease/ATP-binding protein [K18889]
  GBAA_3741: ABC transporter, permease/ATP-binding protein [K18889]
  GBAA_3740: ABC transporter, permease/ATP-binding protein [K18890]
  GBAA_2443: ABC transporter, permease/ATP-binding protein [K18887]
  GBAA_2444: ABC transporter, permease/ATP-binding protein [K18888]
  GBAA_1946: transport ATP-binding protein CydD [K16012]
  GBAA_1945: transport ATP-binding protein CydC [K16013]
  GBAA_5409: putative macrolide efflux pump [K18231]
  GBAA_2531: ABC transporter, ATP-binding protein [K19350]

The pathway described above: ABC transporters - Bacillus anthracis Ames Ancestor
KEGG pathway bar02010
Class: Environmental Information Processing > Membrane transport

The ATP-binding cassette (ABC) transporters form one of the largest known protein families, and are widespread in bacteria, archaea, and eukaryotes. They couple ATP hydrolysis to active transport of a wide variety of substrates such as ions, sugars, lipids, sterols, peptides, proteins, and drugs. The structure of a prokaryotic ABC transporter usually consists of three components; typically two integral membrane proteins each having six transmembrane segments, two peripheral proteins that bind and hydrolyze ATP, and a periplasmic (or lipoprotein) substrate-binding protein. Many of the genes for the three components form operons as in fact observed in many bacterial and archaeal genomes. On the other hand, in a typical eukaryotic ABC transporter, the membrane spanning protein and the ATP-binding protein are fused, forming a multi-domain protein with the membrane-spanning domain (MSD) and the nucleotide-binding domain (NBD).
